Pseudomonas_aeruginosa_UCBPP-PA14_SEED_model (liaochen1988/Source_code_for_Pseudomonas_Metabolomics_Paper): Propanoate metabolism
Organism: Pseudomonas aeruginosa
13 reactions and 15 genes.
The model file names no subsystems; reactions are grouped by the subsystem or pathway that their identifiers have in BiGG, VMH, KEGG or MetaCyc, so a group may be only a fragment of its pathway.

1. 2S 3R 3 hydroxybutane 1 2 3 tricarboxylate pyruvate lyase succinate forming, EC 4.1.3.30
   Methylisocitrate ⇌ Pyruvate + Succinate  (cytosol_0)
   Genes: fig|287.6656.peg.4515

2. Malonyl CoA pyruvate carboxytransferase, EC 2.1.3.1
   Pyruvate + Malonyl-CoA ⇌ Acetyl-CoA + Oxaloacetate  (cytosol_0)
   Genes: fig|287.6656.peg.440

3. (S)-2-Methyl-3-oxopropanoyl-CoA:pyruvate carboxyltransferase, EC 2.1.3.1
   Pyruvate + D-methylmalonyl-CoA ⇌ Oxaloacetate + Propionyl-CoA  (cytosol_0)
   Genes: fig|287.6656.peg.440

4. propanoyl CoA oxaloacetate C propanoyltransferase thioester hydrolysing 1 carboxyethyl forming, EC 2.3.3.5, 4.1.3.31
   H2O + Oxaloacetate + Propionyl-CoA → CoA + H+ + 2-Methylcitrate  (cytosol_0)
   Genes: fig|287.6656.peg.4516

5. 2-Hydroxybutane-1,2,3-tricarboxylate hydro-lyase, EC 4.2.1.79
   2-Methylcitrate ⇌ H2O + cis-2-Methylaconitate  (cytosol_0)
   Genes: fig|287.6656.peg.4519

6. (2S,3R)-3-Hydroxybutane-1,2,3-tricarboxylate hydro-lyase, EC 4.2.1.99
   Methylisocitrate ⇌ H2O + cis-2-Methylaconitate  (cytosol_0)
   Genes: fig|287.6656.peg.3456 or fig|287.6656.peg.3696

7. propanoyl CoA phosphate propanoyltransferase, EC 2.3.1.-, 2.3.1.222, 2.3.1.8
   Phosphate + Propionyl-CoA ⇌ CoA + Propionyl phosphate  (cytosol_0)
   Genes: fig|287.6656.peg.4471

8. ATP propanoate phosphotransferase, EC 2.7.2.1, 2.7.2.15
   ATP + Propionate ⇌ ADP + Propionyl phosphate  (cytosol_0)
   Genes: fig|287.6656.peg.4470

9. Propanoate:CoA ligase (ADP-forming), EC 6.2.1.13
   ATP + CoA + Propionate ⇌ ADP + Phosphate + Propionyl-CoA  (cytosol_0)
   Genes: fig|287.6656.peg.1494 and unknown gene

10. 3 oxopropanoate NADP oxidoreductase CoA malonylating, EC 1.2.1.-, 1.2.1.18, 1.2.1.75
   NADP + CoA + 3-Oxopropanoate ⇌ NADPH + H+ + Malonyl-CoA  (cytosol_0)
   Genes: fig|287.6656.peg.1967

11. (S)-Methylmalonyl-CoA hydrolase, EC 3.1.2.17
   H2O + D-methylmalonyl-CoA ⇌ CoA + H+ + Methylmalonate  (cytosol_0)
   Genes: fig|287.6656.peg.1316 or fig|287.6656.peg.6073 or fig|287.6656.peg.2437

12. 2-Hydroxybutyrate:NAD+ oxidoreductase, EC 1.1.1.27
   NAD + 2-Hydroxybutyrate ⇌ NADH + H+ + 2-Oxobutyrate  (cytosol_0)
   Genes: fig|287.6656.peg.5290 or fig|287.6656.peg.2821

13. propanoyl CoA formate C propanoyltransferase, EC 2.3.1.-, 2.3.1.54
   CoA + 2-Oxobutyrate → Propionyl-CoA + Formate  (cytosol_0)
   Genes: unknown gene